One subsystem of Model Exported from COBRA Toolbox (bossben/Virginia-iGEM-2019), a genome-scale metabolic model of Escherichia coli str. K-12 substr. MG1655: 233 reactions and 231 genes.

1. Phosphopentomutase, EC 5.4.2, 5.4.2.2, 5.4.2.7
   Alpha-D-Ribose 1-phosphate ⇌ Alpha-D-Ribose 5-phosphate  (cytoplasm)
   Genes: deoB

2. Ribose 5-phosphate phosphatase
   Alpha-D-Ribose 5-phosphate + H2O → D-Ribose + Phosphate  (cytoplasm)
   Genes: ybiV or yqaB or umpH or hxpA or yidA

3. Ribokinase, EC 2.7.1.15
   D-Ribose + ATP → H+ + Alpha-D-Ribose 5-phosphate + ADP  (cytoplasm)
   Genes: rbsK

4. Arabinose-5-phosphate isomerase, EC 5.3.1.13
   D-Ribulose 5-phosphate ⇌ D-Arabinose 5-phosphate  (cytoplasm)
   Genes: kdsD or gutQ

5. L-rhamnose isomerase, EC 5.3.1.14
   L-Rhamnose ⇌ L-Rhamnulose  (cytoplasm)
   Genes: rhaA

6. Rhamnulokinase, EC 2.7.1.5
   ATP + L-Rhamnulose → H+ + ADP + L-Rhamnulose 1-phosphate  (cytoplasm)
   Genes: rhaB

7. Rhamnulose-1-phosphate aldolase, EC 4.1.2.19
   L-Rhamnulose 1-phosphate ⇌ Dihydroxyacetone phosphate + L-Lactaldehyde  (cytoplasm)
   Genes: rhaD

8. Tagatose-bisphosphate aldolase, EC 4.1.2.40
   D-Tagatose 1,6-biphosphate ⇌ Dihydroxyacetone phosphate + Glyceraldehyde 3-phosphate  (cytoplasm)
   Genes: (kbaZ and kbaY) or (gatZ and gatY)

9. Glycerol-3-phosphate dehydrogenase (NADP), EC 1.1.1.94
   Glycerol 3-phosphate + Nicotinamide adenine dinucleotide phosphate ⇌ H+ + Dihydroxyacetone phosphate + Nicotinamide adenine dinucleotide phosphate - reduced  (cytoplasm)
   Genes: gpsA

10. L-fuculose 1-phosphate aldolase, EC 4.1.2.17
   L-Fuculose 1-phosphate ⇌ Dihydroxyacetone phosphate + L-Lactaldehyde  (cytoplasm)
   Genes: ygbL or fucA

11. Alkaline phosphatase, EC 3.1.3, 3.1.3.1, 3.1.3.2
   Dihydroxyacetone phosphate + H2O → Phosphate + Dihydroxyacetone  (cytoplasm)
   Genes: yqaB

12. Dihydroxyacetone phosphotransferase, EC 2.7.1.121
   Phosphoenolpyruvate + Dihydroxyacetone → Dihydroxyacetone phosphate + Pyruvate  (cytoplasm)
   Genes: dhaK and dhaM and ptsI and ptsH and dhaL

13. 2-dehydro-3-deoxy-6-phosphogalactonate aldolase, EC 4.1.2.21, 4.1.2.55
   2-Dehydro-3-deoxy-D-galactonate 6-phosphate ⇌ Glyceraldehyde 3-phosphate + Pyruvate  (cytoplasm)
   Genes: dgoA

14. Glyceraldehyde-3-phosphate phosphatase
   Glyceraldehyde 3-phosphate + H2O → D-Glyceraldehyde + Phosphate  (cytoplasm)
   Genes: hxpB

15. Alcohol dehydrogenase (glycerol), EC 1.1.1.21, 1.1.1.72
   H+ + D-Glyceraldehyde + Nicotinamide adenine dinucleotide - reduced ⇌ Nicotinamide adenine dinucleotide + Glycerol  (cytoplasm)
   Genes: adhP or adhE

16. Glycerol kinase, EC 2.7.1.30
   ATP + Glycerol → H+ + Glycerol 3-phosphate + ADP  (cytoplasm)
   Genes: glpK

17. Glycerol-3-phosphatase, EC 3.1.3.2, 3.1.3.21
   Glycerol 3-phosphate + H2O → Phosphate + Glycerol  (cytoplasm)
   Genes: ybiV or umpH

18. Glycerol dehydrogenase, EC 1.1.1.6
   Nicotinamide adenine dinucleotide + Glycerol → H+ + Dihydroxyacetone + Nicotinamide adenine dinucleotide - reduced  (cytoplasm)
   Genes: gldA

19. Methylisocitrate lyase, EC 4.1.3.30
   Methylisocitrate ⇌ Succinate + Pyruvate  (cytoplasm)
   Genes: prpB

20. 2-dehydro-3-deoxy-D-arabinonate Aldolase
   2-dehydro-3-deoxy-D-arabinonate ⇌ Pyruvate + Glycolaldehyde  (cytoplasm)
   Genes: yjhH or yagE

21. 2-keto-3-deoxy-L-rhamnonate aldolase
   2-dehydro-3-deoxy-L-rhamnonate ⇌ L-Lactaldehyde + Pyruvate  (cytoplasm)
   Genes: yfaU

22. Lacaldehyde reductase (S-propane-1,2-diol forming), EC 1.1.1.77
   H+ + L-Lactaldehyde + Nicotinamide adenine dinucleotide - reduced ⇌ Nicotinamide adenine dinucleotide + (S)-Propane-1,2-diol  (cytoplasm)
   Genes: fucO

23. Lactaldehyde dehydrogenase, EC 1.2.1.22
   Nicotinamide adenine dinucleotide + L-Lactaldehyde + H2O → 2 H+ + L-Lactate + Nicotinamide adenine dinucleotide - reduced  (cytoplasm)
   Genes: aldA

24. Lacaldehyde reductase (S-propane-1,2-diol forming)
   H+ + L-Lactaldehyde + Nicotinamide adenine dinucleotide phosphate - reduced → Nicotinamide adenine dinucleotide phosphate + (S)-Propane-1,2-diol  (cytoplasm)
   Genes: yahK

25. Propanoyl-CoA: succinate CoA-transferase, EC 2.8.3.1
   Propanoyl-CoA + Succinate → Propionate (n-C3:0) + Succinyl-CoA  (cytoplasm)
   Genes: scpC

26. Acetate-CoA ligase (ADP-forming), EC 6.2.1.13
   ATP + Propionate (n-C3:0) + Coenzyme A → ADP + Phosphate + Propanoyl-CoA  (cytoplasm)
   Genes: acs or prpE

27. Phosphate acetyltransferase, EC 2.3.1.222, 2.3.1.8
   Phosphate + Propanoyl-CoA → Propanoyl phosphate + Coenzyme A  (cytoplasm)
   Genes: pta

28. Propionate kinase, EC 2.7.2.15
   Propanoyl phosphate + ADP ⇌ ATP + Propionate (n-C3:0)  (cytoplasm)
   Genes: tdcD

29. 2-methylcitrate synthase, EC 2.3.3.5
   Propanoyl-CoA + H2O + Oxaloacetate → H+ + 2-Methylcitrate + Coenzyme A  (cytoplasm)
   Genes: prpC

30. 2-methylcitrate dehydratase, EC 4.2.1.79
   2-Methylcitrate → Cis-2-Methylaconitate + H2O  (cytoplasm)
   Genes: prpD

31. 2-methylisocitrate dehydratase, EC 4.2.1.99
   Cis-2-Methylaconitate + H2O ⇌ Methylisocitrate  (cytoplasm)
   Genes: acnB

32. Propanoyl-CoA:NADP+ 2-oxidoreductase, EC 1.3.1.-, 1.3.1.84
   Propanoyl-CoA + Nicotinamide adenine dinucleotide phosphate ⇌ H+ + Nicotinamide adenine dinucleotide phosphate - reduced + Propenoyl-CoA  (cytoplasm)
   Genes: yhdH

33. Methylmalonyl-CoA mutase
   Succinyl-CoA → (S)-Methylmalonyl-CoA  (cytoplasm)
   Genes: scpA

34. Methylmalonyl-CoA decarboxylase, EC 4.1.1.41, 4.1.1.9
   H+ + (S)-Methylmalonyl-CoA → Propanoyl-CoA + CO2  (cytoplasm)
   Genes: scpB

35. D-mannonate hydrolyase, EC 4.2.1.8
   D-Mannonate → 2-Dehydro-3-deoxy-D-gluconate + H2O  (cytoplasm)
   Genes: uxuA

36. 2-dehydro-3-deoxygluconokinase, EC 2.7.1.178, 2.7.1.45
   2-Dehydro-3-deoxy-D-gluconate + ATP → H+ + ADP + 2-Dehydro-3-deoxy-D-gluconate 6-phosphate  (cytoplasm)
   Genes: kdgK

37. Altronate hydrolase, EC 4.2.1.7
   D-Altronate → 2-Dehydro-3-deoxy-D-gluconate + H2O  (cytoplasm)
   Genes: uxaA

38. Phosphomannomutase, EC 5.4.2.8
   D-Mannose 1-phosphate ⇌ D-Mannose 6-phosphate  (cytoplasm)
   Genes: cpsG

39. Mannose-6-phosphate isomerase, EC 5.3.1.8
   D-Mannose 6-phosphate ⇌ D-Fructose 6-phosphate  (cytoplasm)
   Genes: manA

40. Sorbitol-6-phosphate dehydrogenase, EC 1.1.1.140
   Nicotinamide adenine dinucleotide + D-Sorbitol 6-phosphate ⇌ H+ + D-Fructose 6-phosphate + Nicotinamide adenine dinucleotide - reduced  (cytoplasm)
   Genes: srlD

41. Mannitol-1-phosphate 5-dehydrogenase, EC 1.1.1.17
   Nicotinamide adenine dinucleotide + D-Mannitol 1-phosphate ⇌ H+ + D-Fructose 6-phosphate + Nicotinamide adenine dinucleotide - reduced  (cytoplasm)
   Genes: mtlD

42. D-fructose 6-phosphate phosphatase
   H2O + D-Fructose 6-phosphate → D-Fructose + Phosphate  (cytoplasm)
   Genes: ybiV or yidA or yqaB or hxpA or yigL

43. Hexokinase (D-fructose:ATP), EC 2.7.1.1, 2.7.1.4
   D-Fructose + ATP → H+ + ADP + D-Fructose 6-phosphate  (cytoplasm)
   Genes: mak

44. Allulose 6-phosphate epimerase, EC 5.1.3, 5.1.3.-
   Allulose 6-phosphate ⇌ D-Fructose 6-phosphate  (cytoplasm)
   Genes: alsE

45. Xylose isomerase, EC 5.3.1.5
   D-Glucose ⇌ D-Fructose  (cytoplasm)
   Genes: xylA

46. Mannose 6-phosphate phosphatase
   H2O + D-Mannose 6-phosphate → Phosphate + D-Mannose  (cytoplasm)
   Genes: ybiV or hxpB or yidA or yigL

47. Hexokinase (D-mannose:ATP), EC 2.7.1.1, 2.7.1.7
   ATP + D-Mannose → H+ + ADP + D-Mannose 6-phosphate  (cytoplasm)

48. UDPglucose 4-epimerase, EC 5.1.3.2
   UDPglucose ⇌ UDPgalactose  (cytoplasm)
   Genes: galE

49. UDPglucose--hexose-1-phosphate uridylyltransferase, EC 2.7.7.12
   Alpha-D-Galactose 1-phosphate + UDPglucose ⇌ UDPgalactose + D-Glucose 1-phosphate  (cytoplasm)
   Genes: galT

50. Maltodextrin phosphorylase (maltohexaose), EC 2.4.1.1
   Phosphate + Maltohexaose ⇌ D-Glucose 1-phosphate + Maltopentaose  (cytoplasm)
   Genes: malP

51. Phosphoglucomutase, EC 5.4.2.2, 5.4.2.5, 5.4.2.8
   D-Glucose 1-phosphate ⇌ D-Glucose 6-phosphate  (cytoplasm)
   Genes: yqaB or pgm or ycjU

52. Alpha,alpha-trehalose-phosphate synthase (UDP-forming), EC 2.4.1.15
   UDPglucose + D-Glucose 6-phosphate → H+ + Alpha,alpha'-Trehalose 6-phosphate + UDP  (cytoplasm)
   Genes: otsA

53. Trehalose-6-phosphate hydrolase, EC 3.2.1.122, 3.2.1.93
   H2O + Alpha,alpha'-Trehalose 6-phosphate → D-Glucose + D-Glucose 6-phosphate  (cytoplasm)
   Genes: treC

54. Fructoselysine phosphate deglycase
   Fructoselysine Phosphate + H2O ⇌ L-Lysine + D-Glucose 6-phosphate  (cytoplasm)
   Genes: frlB

55. D-glucose O-acetyltransferase, EC 2.3.1.79
   Acetyl-CoA + D-Glucose ⇌ 6-Acetyl-D-glucose + Coenzyme A  (cytoplasm)
   Genes: maa

56. Trehalose-phosphatase, EC 3.1.3.12
   H2O + Alpha,alpha'-Trehalose 6-phosphate → Phosphate + Trehalose  (cytoplasm)
   Genes: otsB

57. Alpha,alpha-trehalase, EC 3.2.1.28
   Trehalose + H2O → 2 D-Glucose  (cytoplasm)
   Genes: treF

58. Maltodextrin phosphorylase (maltoheptaose), EC 2.4.1.1
   Phosphate + Maltoheptaose ⇌ D-Glucose 1-phosphate + Maltohexaose  (cytoplasm)
   Genes: malP

59. Maltodextrin phosphorylase (maltopentaose), EC 2.4.1.1
   Phosphate + Maltopentaose ⇌ D-Glucose 1-phosphate + Maltotetraose  (cytoplasm)
   Genes: malP

60. Maltodextrin glucosidase (maltotetraose)
   Maltotetraose + H2O → D-Glucose + Maltotriose  (cytoplasm)
   Genes: malZ

61. Amylomaltase (maltotriose), EC 2.4.1.25
   Maltose + Maltotriose → D-Glucose + Maltotetraose  (cytoplasm)
   Genes: malQ

62. Amylomaltase (maltotetraose), EC 2.4.1.25
   Maltose + Maltotetraose → D-Glucose + Maltopentaose  (cytoplasm)
   Genes: malQ

63. Maltodextrin glucosidase (maltopentaose), EC 3.2.1.20, 3.2.1.74
   Maltopentaose + H2O → D-Glucose + Maltotetraose  (cytoplasm)
   Genes: malZ

64. Amylomaltase (maltopentaose), EC 2.4.1.25
   Maltose + Maltopentaose → D-Glucose + Maltohexaose  (cytoplasm)
   Genes: malQ

65. Maltodextrin glucosidase (maltohexaose), EC 3.2.1.20
   Maltohexaose + H2O → D-Glucose + Maltopentaose  (cytoplasm)
   Genes: malZ

66. Amylomaltase (maltohexaose), EC 2.4.1.25
   Maltose + Maltohexaose → D-Glucose + Maltoheptaose  (cytoplasm)
   Genes: malQ

67. Maltodextrin glucosidase (maltoheptaose), EC 3.2.1.20
   H2O + Maltoheptaose → D-Glucose + Maltohexaose  (cytoplasm)
   Genes: malZ

68. Maltodextrin glucosidase (maltotriose), EC 3.2.1.20
   H2O + Maltotriose → Maltose + D-Glucose  (cytoplasm)
   Genes: malZ

69. Maltose O-acetyltransferase, EC 2.3.1.79
   Acetyl-CoA + Maltose ⇌ Acetyl-maltose + Coenzyme A  (cytoplasm)
   Genes: maa

70. B-galactosidase, EC 3.2.1.108, 3.2.1.23
   Lactose + H2O → D-Glucose + D-Galactose  (cytoplasm)
   Genes: lacZ

71. Galactokinase, EC 2.7.1.6
   ATP + D-Galactose ⇌ H+ + ADP + Alpha-D-Galactose 1-phosphate  (cytoplasm)
   Genes: galK

72. Xylose isomerase, EC 5.3.1.5
   D-Xylose ⇌ D-Xylulose  (cytoplasm)
   Genes: xylA

73. Xylulokinase, EC 2.7.1.17
   D-Xylulose + ATP → H+ + D-Xylulose 5-phosphate + ADP  (cytoplasm)
   Genes: araB or xylB

74. L-ribulose-phosphate 4-epimerase, EC 5.1.3.4
   L-Ribulose 5-phosphate ⇌ D-Xylulose 5-phosphate  (cytoplasm)
   Genes: araD or ulaF or sgbE

75. Aldehyde dehydrogenase (butanal, NAD)
   Butanal + Nicotinamide adenine dinucleotide + H2O → 2 H+ + Butyrate (n-C4:0) + Nicotinamide adenine dinucleotide - reduced  (cytoplasm)

76. Acetyl-CoA:butyrate-CoA transferase, EC 2.8.3.8
   Acetyl-CoA + Butyrate (n-C4:0) → Acetate + Butanoyl-CoA  (cytoplasm)
   Genes: atoA and atoD

77. Cinnamate dioxygenase, EC 1.14.12.19
   H+ + O2 + Trans-Cinnamate + Nicotinamide adenine dinucleotide - reduced → Nicotinamide adenine dinucleotide + Cis-3-(3-carboxyethenyl)-3,5-cyclohexadiene-1,2-diol  (cytoplasm)
   Genes: hcaD and hcaE and hcaC and hcaF

78. 2,3-dihydroxycinnamate dehydrogenase, EC 1.3.1.87
   Nicotinamide adenine dinucleotide + Cis-3-(3-carboxyethenyl)-3,5-cyclohexadiene-1,2-diol → H+ + 2,3-dihydroxicinnamic acid + Nicotinamide adenine dinucleotide - reduced  (cytoplasm)
   Genes: hcaB

79. 2,3-dihydroxycinnamate 1,2-dioxygenase, EC 1.13.11.16
   O2 + 2,3-dihydroxicinnamic acid → H+ + 2-hydroxy-6-ketononatrienedioate  (cytoplasm)
   Genes: mhpB

80. 2-hydroxy-6-ketononotrienedioate hydrolase, EC 3.7.1.14
   2-hydroxy-6-ketononatrienedioate + H2O → H+ + Fumarate + 2-Oxopent-4-enoate  (cytoplasm)
   Genes: mhpC

81. 2-oxopent-4-enoate hydratase, EC 4.2.1.80
   H2O + 2-Oxopent-4-enoate → 4-Hydroxy-2-oxopentanoate  (cytoplasm)
   Genes: mhpD

82. 4-hydroxy-2-oxopentanoate aldolase, EC 4.1.2, 4.1.2.n4, 4.1.3.39
   4-Hydroxy-2-oxopentanoate → Pyruvate + Acetaldehyde  (cytoplasm)
   Genes: mhpE

83. Aldehyde dehydrogenase (acetaldehyde, NADP), EC 1.2.1.-, 1.2.1.4, 1.2.1.5
   Nicotinamide adenine dinucleotide phosphate + H2O + Acetaldehyde → 2 H+ + Acetate + Nicotinamide adenine dinucleotide phosphate - reduced  (cytoplasm)
   Genes: aldB or yqhD or yghA or ybbO or ahr

84. Galactitol-1-phosphate dehydrogenase, EC 1.1.1.251, 1.1.1.
   Nicotinamide adenine dinucleotide + Galactitol 1-phosphate ⇌ H+ + D-Tagatose 6-phosphate + Nicotinamide adenine dinucleotide - reduced  (cytoplasm)
   Genes: gatD

85. Phosphofructokinase, EC 2.7.1.11, 2.7.1.144, 2.7.1.56
   D-Tagatose 6-phosphate + ATP → H+ + ADP + D-Tagatose 1,6-biphosphate  (cytoplasm)
   Genes: pfkA

86. Mannonate oxidoreductase, EC 1.1.1.57
   Nicotinamide adenine dinucleotide + D-Mannonate ⇌ H+ + D-Fructuronate + Nicotinamide adenine dinucleotide - reduced  (cytoplasm)
   Genes: uxuB

87. Glucuronate isomerase (D-glucuronate), EC 5.3.1.12
   D-Glucuronate ⇌ D-Fructuronate  (cytoplasm)
   Genes: uxaC

88. Tagaturonate reductase, EC 1.1.1.58
   Nicotinamide adenine dinucleotide + D-Altronate ⇌ H+ + D-Tagaturonate + Nicotinamide adenine dinucleotide - reduced  (cytoplasm)
   Genes: uxaB

89. Glucuronate isomerase (D-galacturonate), EC 5.3.1.12
   D-Galacturonate ⇌ D-Tagaturonate  (cytoplasm)
   Genes: uxaC

90. Phosphoglycolate phosphatase, EC 3.1.3.18
   2-Phosphoglycolate + H2O → Glycolate + Phosphate  (cytoplasm)
   Genes: gph

91. Glycolate oxidase
   Glycolate + Ubiquinone-8 → Glyoxylate + Ubiquinol-8  (cytoplasm)
   Genes: glcD and glcE and glcF

92. Glycolate oxidase
   Glycolate + Menaquinone 8 → Glyoxylate + Menaquinol 8  (cytoplasm)
   Genes: glcD and glcE and glcF

93. Glycolate oxidase
   Glycolate + 2-Demethylmenaquinone 8 → Glyoxylate + 2-Demethylmenaquinol 8  (cytoplasm)
   Genes: glcD and glcE and glcF

94. L(+)-tartrate dehydratase, EC 4.2.1.32
   L-tartrate → H2O + Oxaloacetate  (cytoplasm)
   Genes: ttdB and ttdA

95. 2,5-diketo-D-gluconate reductase (NADPH), EC 1.1.1, 1.1.1.215
   H+ + 2,5-diketo-D-gluconate + Nicotinamide adenine dinucleotide phosphate - reduced → Nicotinamide adenine dinucleotide phosphate + 5-Dehydro-D-gluconate  (cytoplasm)
   Genes: ghrB

96. L-idonate 5-dehydrogenase, EC 1.1.1.264, 1.1.1.366
   H+ + 5-Dehydro-D-gluconate + Nicotinamide adenine dinucleotide - reduced ⇌ Nicotinamide adenine dinucleotide + L-Idonate  (cytoplasm)
   Genes: idnD

97. L-indonate 5-dehydrogenase (NADP), EC 1.1.1.264
   H+ + 5-Dehydro-D-gluconate + Nicotinamide adenine dinucleotide phosphate - reduced → L-Idonate + Nicotinamide adenine dinucleotide phosphate  (cytoplasm)
   Genes: idnD

98. 5-dehydro-D-gluconate reductase, EC 1.1.1, 1.1.1.69
   H+ + 5-Dehydro-D-gluconate + Nicotinamide adenine dinucleotide phosphate - reduced → D-Gluconate + Nicotinamide adenine dinucleotide phosphate  (cytoplasm)
   Genes: idnO

99. Gluconokinase, EC 2.7.1.12
   ATP + D-Gluconate → H+ + ADP + 6-Phospho-D-gluconate  (cytoplasm)
   Genes: gntK or idnK

100. Phosphogluconate phosphatase
   6-Phospho-D-gluconate + H2O → Phosphate + D-Gluconate  (cytoplasm)
   Genes: yieH or yqaB

101. 5-keto-D-gluconate 5-reductase
   Nicotinamide adenine dinucleotide + D-Gluconate ⇌ H+ + 5-Dehydro-D-gluconate + Nicotinamide adenine dinucleotide - reduced  (cytoplasm)
   Genes: kduD or idnO

102. N-Acetylneuraminate lyase, EC 4.1.3.3
   N-Acetylneuraminate → N-Acetyl-D-mannosamine + Pyruvate  (cytoplasm)
   Genes: nanA

103. N-acetyl-D-mannosamine kinase, EC 2.7.1.60
   ATP + N-Acetyl-D-mannosamine → H+ + ADP + N-Acetyl-D-mannosamine 6-phosphate  (cytoplasm)
   Genes: nanK

104. N-acetylmannosamine 6-phosphate epimerase, EC 5.1.3.9
   N-Acetyl-D-mannosamine 6-phosphate ⇌ N-Acetyl-D-glucosamine 6-phosphate  (cytoplasm)
   Genes: nanE

105. N-acetylglucosamine-6-phosphate deacetylase, EC 3.5.1.25
   N-Acetyl-D-glucosamine 6-phosphate + H2O → Acetate + D-Glucosamine 6-phosphate  (cytoplasm)
   Genes: nagA

106. Glucosamine-6-phosphate deaminase, EC 3.5.99.6
   H2O + D-Glucosamine 6-phosphate → Ammonium + D-Fructose 6-phosphate  (cytoplasm)
   Genes: nagB

107. Arbutin 6-phosphate glucohydrolase, EC 3.2.1.86
   Arbutin 6-phosphate + H2O → D-Glucose 6-phosphate + Hydroquinone  (cytoplasm)
   Genes: bglA or bglB or ascB

108. Adenosine hydrolase, EC 3.2.2.1, 3.2.2.7, 3.2.2.8
   Adenosine + H2O → D-Ribose + Adenine  (cytoplasm)
   Genes: rihC

109. Fructose-1-phosphate kinase, EC 2.7.1.56
   D-Fructose 1-phosphate + ATP → H+ + ADP + D-Fructose 1,6-bisphosphate  (cytoplasm)
   Genes: fruK

110. 2,3 dioxo-L-gulonate reductase, EC 1.1.1.130
   H+ + 2,3-Dioxo-L-gulonate + Nicotinamide adenine dinucleotide - reduced → Nicotinamide adenine dinucleotide + 3-Dehydro-L-gulonate  (cytoplasm)
   Genes: yiaK

111. 3-keto-L-gulonate kinase, EC 2.7.1.53
   ATP + 3-Dehydro-L-gulonate → H+ + 3-keto-L-gulonate-6-phosphate + ADP  (cytoplasm)
   Genes: lyxK

112. 3-keto-L-gulonate 6-phosphate decarboxylase, EC 4.1.1.85
   H+ + 3-keto-L-gulonate-6-phosphate → L-Xylulose 5-phosphate + CO2  (cytoplasm)
   Genes: ulaD or sgbH

113. L-xylulose 5-phosphate 3-epimerase, EC 5.-.-.-, 5.1.3.22
   L-Xylulose 5-phosphate → L-Ribulose 5-phosphate  (cytoplasm)
   Genes: ulaE or sgbU

114. 2,5-diketo-D-gluconate reductase
   H+ + 2,5-diketo-D-gluconate + Nicotinamide adenine dinucleotide phosphate - reduced → 2-Dehydro-L-gulonate + Nicotinamide adenine dinucleotide phosphate  (cytoplasm)
   Genes: dkgA or dkgB

115. 2-dehydro-L-gulonate reductase (NADPH)
   H+ + 2-Dehydro-L-gulonate + Nicotinamide adenine dinucleotide phosphate - reduced → L-Idonate + Nicotinamide adenine dinucleotide phosphate  (cytoplasm)
   Genes: ghrB

116. 2-dehydro-L-gulonate reductase (NADH)
   H+ + 2-Dehydro-L-gulonate + Nicotinamide adenine dinucleotide - reduced → Nicotinamide adenine dinucleotide + L-Idonate  (cytoplasm)
   Genes: ghrB

117. 2-Dehydro-L-gulonate reductase to gluconate (NADH)
   H+ + 2-Dehydro-L-gulonate + Nicotinamide adenine dinucleotide - reduced → Nicotinamide adenine dinucleotide + D-Gluconate  (cytoplasm)
   Genes: ghrB

118. 2-Dehydro-L-gulonate reductase to gluconate (NADPH)
   H+ + 2-Dehydro-L-gulonate + Nicotinamide adenine dinucleotide phosphate - reduced → D-Gluconate + Nicotinamide adenine dinucleotide phosphate  (cytoplasm)
   Genes: ghrB

119. L-arabinose isomerase, EC 5.3.1.4, 5.3.1.5
   L-Arabinose ⇌ L-Ribulose  (cytoplasm)
   Genes: araA

120. L-ribulokinase (L-ribulose), EC 2.7.1.16
   ATP + L-Ribulose → H+ + ADP + L-Ribulose 5-phosphate  (cytoplasm)
   Genes: araB

121. A-galactosidase (melibiose), EC 3.2.1.22
   H2O + Melibiose → D-Glucose + D-Galactose  (cytoplasm)
   Genes: melA

122. L-fucose isomerase, EC 5.3.1.3
   L-Fucose ⇌ L-fuculose  (cytoplasm)
   Genes: fucI

123. L-fuculokinase, EC 2.7.1.51
   ATP + L-fuculose → H+ + ADP + L-Fuculose 1-phosphate  (cytoplasm)
   Genes: fucK

124. 3-(3-hydroxy-phenyl)propionate hydroxylase, EC 1.14.13.127
   H+ + O2 + 3-(3-hydroxy-phenyl)propionate + Nicotinamide adenine dinucleotide - reduced → 3-(2,3-Dihydroxyphenyl)propanoate + Nicotinamide adenine dinucleotide + H2O  (cytoplasm)
   Genes: mhpA

125. 2,3-dihydroxypheylpropionate 1,2-dioxygenase, EC 1.13.11.16
   3-(2,3-Dihydroxyphenyl)propanoate + O2 → H+ + 2-Hydroxy-6-oxonona-2,4-diene-1,9-dioate  (cytoplasm)
   Genes: mhpB

126. 2-hydroxy-6-ketonona-2,4-dienedioic acid hydrolase, EC 3.7.1.14
   H2O + 2-Hydroxy-6-oxonona-2,4-diene-1,9-dioate → H+ + Succinate + 2-Oxopent-4-enoate  (cytoplasm)
   Genes: mhpC

127. L-ascorbate 6-phosphate lactonase, EC 3.1.1, 3.1.1.-
   L-ascorbate-6-phosphate + H2O → H+ + 3-keto-L-gulonate-6-phosphate  (cytoplasm)
   Genes: ulaG

128. 2-O-alpha-mannosyl-6-phosphate-D-glycerate hydrolase, EC 3.2.1.170
   2(alpha-D-Mannosyl-6-phosphate)-D-glycerate + H2O → D-Mannose 6-phosphate + (R)-Glycerate  (cytoplasm)
   Genes: mngB

129. Tartronate semialdehyde reductase, EC 1.1.1, 1.1.1.60
   H+ + 2-Hydroxy-3-oxopropanoate + Nicotinamide adenine dinucleotide - reduced ⇌ Nicotinamide adenine dinucleotide + (R)-Glycerate  (cytoplasm)
   Genes: glxR or garR

130. Ureidoglycolate dehydrogenase, EC 1.1.1.154, 1.1.1.350
   Nicotinamide adenine dinucleotide + (-)-Ureidoglycolate → H+ + Oxalureate + Nicotinamide adenine dinucleotide - reduced  (cytoplasm)
   Genes: allD

131. N-acetylmuramate 6-phosphate hydrolase, EC 4.2.1.126
   N-acetylmuramate 6-phosphate + H2O → N-Acetyl-D-glucosamine 6-phosphate + D-Lactate  (cytoplasm)
   Genes: murQ

132. Cytidine hydrolase, EC 3.2.2.3, 3.2.2.8
   Cytidine + H2O → D-Ribose + Cytosine  (cytoplasm)
   Genes: rihB or rihA or rihC

133. Taurine dioxygenase, EC 1.14.11.17
   2-Oxoglutarate + O2 + Taurine → H+ + Sulfite + Aminoacetaldehyde + Succinate + CO2  (cytoplasm)
   Genes: tauD

134. Phosphopentomutase 2 (deoxyribose), EC 5.4.2.7
   2-Deoxy-D-ribose 1-phosphate ⇌ 2-Deoxy-D-ribose 5-phosphate  (cytoplasm)
   Genes: deoB

135. Deoxyribose-phosphate aldolase, EC 4.1.2.4
   2-Deoxy-D-ribose 5-phosphate → Glyceraldehyde 3-phosphate + Acetaldehyde  (cytoplasm)
   Genes: deoC

136. Glucarate dehydratase, EC 4.2.1.40
   D-Glucarate → 5-Dehydro-4-deoxy-D-glucarate + H2O  (cytoplasm)
   Genes: gudX or gudD

137. 5-dehydro-4-deoxyglucarate aldolase, EC 4.1.2.20
   5-Dehydro-4-deoxy-D-glucarate → 2-Hydroxy-3-oxopropanoate + Pyruvate  (cytoplasm)
   Genes: garL

138. Hydroxypyruvate isomerase, EC 5.3.1.22
   Hydroxypyruvate ⇌ 2-Hydroxy-3-oxopropanoate  (cytoplasm)
   Genes: hyi

139. Phenylpropanoate Dioxygenase, EC 1.14.12.19
   H+ + O2 + Phenylpropanoate + Nicotinamide adenine dinucleotide - reduced → Nicotinamide adenine dinucleotide + Cis-3-(3-carboxyethyl)-3,5-cyclohexadiene-1,2-diol  (cytoplasm)
   Genes: hcaD and hcaE and hcaC and hcaF

140. 2,3-dihydroxyphenylpropionate dehydrogenase, EC 1.3.1.87
   Nicotinamide adenine dinucleotide + Cis-3-(3-carboxyethyl)-3,5-cyclohexadiene-1,2-diol → H+ + 3-(2,3-Dihydroxyphenyl)propanoate + Nicotinamide adenine dinucleotide - reduced  (cytoplasm)
   Genes: hcaB

141. 3-hydroxycinnamate hydroxylase, EC 1.14.13.127
   H+ + O2 + 3-hydroxycinnamic acid + Nicotinamide adenine dinucleotide - reduced → Nicotinamide adenine dinucleotide + 2,3-dihydroxicinnamic acid + H2O  (cytoplasm)
   Genes: mhpA

142. Phytase (periplasm)
   6 H2O + Myo-Inositol hexakisphosphate → Myo-Inositol + 6 Phosphate  (periplasm)
   Genes: appA

143. Alpha,alpha-trehalase (periplasm), EC 3.2.1.28
   H2O + Trehalose → 2 D-Glucose  (periplasm)
   Genes: treA

144. Lyxose isomerase, EC 5.3.1.-
   L-Lyxose → L-Xylulose  (cytoplasm)
   Genes: rhaA

145. L-xylulokinase, EC 2.7.1.53
   ATP + L-Xylulose → H+ + ADP + L-Xylulose 5-phosphate  (cytoplasm)
   Genes: araB or lyxK

146. Uridine hydrolase, EC 3.2.2.3
   Uridine + H2O → D-Ribose + Uracil  (cytoplasm)
   Genes: rihB or rihA or rihC

147. Malate decarboxylating oxidoreductase (decarboxylating), EC 1.1.1.83
   Nicotinamide adenine dinucleotide + D-Malate → Pyruvate + Nicotinamide adenine dinucleotide - reduced + CO2  (cytoplasm)
   Genes: dmlA

148. Aldose-1-epimerase, EC 5.1.3.3
   Beta D-Galactose → D-Galactose  (periplasm)
   Genes: galM

149. 2,3-diaminopropionate amonnia lyase, EC 4.3.1.15
   2,3-diaminopropionate + H2O → 2 Ammonium + Pyruvate  (cytoplasm)
   Genes: ygeX

150. B-galactosidase, EC 3.2.1.108, 3.2.1.23
   H2O + Lactose → D-Galactose + D-Glucose  (periplasm)
   Genes: bglX

151. UDPgalactose pyrophosphohydrolase, EC 3.6.1.45
   H2O + UDPgalactose → Alpha-D-Galactose 1-phosphate + 2 H+ + UMP  (periplasm)
   Genes: ushA

152. D-galactose 1-phosphatase, EC 3.1.3.94
   H2O + Alpha-D-Galactose 1-phosphate → D-Galactose + Phosphate  (periplasm)
   Genes: agp

153. UDP-N-acetyl-D-glucosamine pyrophosphohydrolase (periplasm), EC 3.6.1.45
   H2O + UDP-N-acetyl-D-glucosamine → 2 H+ + N-Acetyl-D-glucosamine 1-phosphate + UMP  (periplasm)
   Genes: ushA

154. N-acetyl-D-glucosamine 1-phosphatase (periplasm), EC 3.1.3.10
   H2O + N-Acetyl-D-glucosamine 1-phosphate → N-Acetyl-D-glucosamine + Phosphate  (periplasm)

155. UDP-N-acetyl-D-galactosamine pyrophosphohydrolase (periplasm), EC 3.6.1.45
   H2O + UDP-N-acetyl-D-galactosamine → 2 H+ + N-Acetyl-D-galactosamine 1-phosphate + UMP  (periplasm)
   Genes: ushA

156. N-acetyl-D-galactosamine 1-phosphatase (periplasm), EC 3.1.3.10
   H2O + N-Acetyl-D-galactosamine 1-phosphate → N-Acetyl-D-galactosamine + Phosphate  (periplasm)

157. UDP-D-glucuronate pyrophosphohydrolase (periplasm)
   H2O + UDP-D-glucuronate → 2 H+ + D-Glucuronate 1-phosphate + UMP  (periplasm)
   Genes: ushA

158. Glucuronate 1-phosphate phosphatase (periplasm)
   H2O + D-Glucuronate 1-phosphate → D-Glucuronate + Phosphate  (periplasm)

159. L-fucose isomerase, EC 5.3.1.3
   D Arabinose ⇌ D-Ribulose  (cytoplasm)
   Genes: fucI

160. Ribose 5-phosphate phosphatase
   H2O + Alpha-D-Ribose 5-phosphate → D-Ribose + Phosphate  (periplasm)
   Genes: aphA or phoA

161. Alpha-amylase
   1,4-alpha-D-glucan → Maltohexaose  (cytoplasm)
   Genes: amyA

162. Alpha-amylase (periplasm)
   1,4-alpha-D-glucan → Maltohexaose  (periplasm)
   Genes: malS

163. Ribose 1-phosphokinase
   Alpha-D-Ribose 1-phosphate + ATP → H+ + D-Ribose 1,5-bisphosphate + ADP  (cytoplasm)

164. Ribose-1,5-bisphosphokinase, EC 2.7.4.23
   D-Ribose 1,5-bisphosphate + ATP → ADP + 5-Phospho-alpha-D-ribose 1-diphosphate  (cytoplasm)
   Genes: phnN

165. Allose kinase, EC 2.7.1.55
   D-Allose + ATP → H+ + ADP + D-Allose 6-phosphate  (cytoplasm)
   Genes: alsK

166. Allose 6-phosphate isomerase, EC 5.3.1.6
   D-Allose 6-phosphate ⇌ Allulose 6-phosphate  (cytoplasm)
   Genes: rpiB

167. Propane-1,2-diol:NADP+ 1-oxidoreductase, EC 1.1.1
   H+ + Nicotinamide adenine dinucleotide phosphate - reduced + D-Lactaldehyde → (R)-Propane-1,2-diol + Nicotinamide adenine dinucleotide phosphate  (cytoplasm)
   Genes: yahK

168. Galactarate dehydratase, EC 4.2.1.42
   D-Galactarate → 5-Dehydro-4-deoxy-D-glucarate + H2O  (cytoplasm)
   Genes: garD

169. 2,5-diketo-D-gluconate reductase (NADH)
   H+ + 2,5-diketo-D-gluconate + Nicotinamide adenine dinucleotide - reduced → Nicotinamide adenine dinucleotide + 5-Dehydro-D-gluconate  (cytoplasm)
   Genes: ghrB

170. Glycerol 2-phosphate phosphatase (periplasmic), EC 3.1.3.19
   H2O + Glycerol 2-phosphate → Glycerol + Phosphate  (periplasm)
   Genes: aphA or phoA

171. 2-Oxobutanoate formate lyase, EC 2.3.1, 2.3.1.54
   2-Oxobutanoate + Coenzyme A → Propanoyl-CoA + Formate  (cytoplasm)
   Genes: (pflA and pflB and grcA) or (pflA and pflB) or (pflA and tdcE)

172. Formyl-CoA Transferase, EC 2.8.3.16
   Oxalate + Formyl-CoA(4-) ⇌ Oxalyl-CoA + Formate  (cytoplasm)
   Genes: frc

173. Oxalyl-CoA decarboxylase, EC 4.1.1.8
   H+ + Oxalyl-CoA → Formyl-CoA(4-) + CO2  (cytoplasm)
   Genes: oxc

174. UDPglucose pyrophosphohydrolase, EC 3.6.1.45, 3.6.1.8, 3.6.1.9
   H2O + UDPglucose → 2 H+ + D-Glucose 1-phosphate + UMP  (periplasm)
   Genes: ushA

175. Aldehyde dehydrogenase (propanal, NADP)
   Nicotinamide adenine dinucleotide phosphate + H2O + Propanal → 2 H+ + Propionate (n-C3:0) + Nicotinamide adenine dinucleotide phosphate - reduced  (cytoplasm)
   Genes: aldB or ahr or yqhD

176. Galactonate dehydratase, EC 4.2.1.140, 4.2.1.6
   D-Galactonate → H2O + 2-Dehydro-3-deoxy-D-galactonate  (cytoplasm)
   Genes: dgoD

177. 2-dehydro-3-deoxygalactonokinase, EC 2.7.1.178, 2.7.1.58
   ATP + 2-Dehydro-3-deoxy-D-galactonate → H+ + ADP + 2-Dehydro-3-deoxy-D-galactonate 6-phosphate  (cytoplasm)
   Genes: dgoK

178. 2 deoxyglucose 6 phosphatase, EC 3.1.3.68
   2 Deoxy D glucose 6 phosphate + H2O → Phosphate + 2 Deoxy D glucose  (cytoplasm)
   Genes: yigL or hxpB or hxpA or cof

179. 6-phospho-beta-glucosidase
   6-Phospho-beta-D-glucosyl-(1,4)-D-glucose + H2O → D-Glucose + D-Glucose 6-phosphate  (cytoplasm)
   Genes: chbF or ascB or bglB

180. Fructoselysine 3-epimerase
   Psicoselysine ⇌ Fructoselysine  (cytoplasm)
   Genes: frlC

181. Fructoselysine Kinase
   ATP + Fructoselysine → H+ + Fructoselysine Phosphate + ADP  (cytoplasm)
   Genes: frlD

182. D(-)-tartrate dehydratase, EC 4.2.1.81
   D-tartrate → H2O + Oxaloacetate  (cytoplasm)
   Genes: fumB

183. L-galactonate oxidoreductase, EC 1.1.1.
   Nicotinamide adenine dinucleotide + L-Galactonate → H+ + D-Tagaturonate + Nicotinamide adenine dinucleotide - reduced  (cytoplasm)
   Genes: lgoD

184. 3,5-cyclic-nucleotide phosphodiesterase
   Cyclic diguanosine monophosphate + H2O → H+ + 5-Phosphoguanylyl(3->5)guanosine  (cytoplasm)
   Genes: pdeF or dosP or pdeH or pdeR or pdeL

185. Aldehyde dehydrogenase (phenylacetaldehyde, NAD), EC 1.2.1.39, 1.2.1.5
   Nicotinamide adenine dinucleotide + Phenylacetaldehyde + H2O ⇌ 2 H+ + Phenylacetic acid + Nicotinamide adenine dinucleotide - reduced  (cytoplasm)
   Genes: StyD

186. Phenylacetate-CoA ligase, EC 6.2.1.30
   Phenylacetic acid + ATP + Coenzyme A → Phenylacetyl-CoA + Diphosphate + AMP  (cytoplasm)
   Genes: paaK

187. Ring 1,2-phenylacetyl-CoA epoxidase (NADPH)
   H+ + Phenylacetyl-CoA + O2 + Nicotinamide adenine dinucleotide phosphate - reduced → Nicotinamide adenine dinucleotide phosphate + H2O + Ring 1,2-epoxyphenylacetyl-CoA  (cytoplasm)
   Genes: paaD and paaA and paaE and paaB and paaC

188. Ring 1,2-epoxyphenylacetyl-CoA isomerase (oxepin-CoA forming)
   Ring 1,2-epoxyphenylacetyl-CoA ⇌ 2-oxepin-2(3H)-ylideneacetyl-CoA  (cytoplasm)
   Genes: paaG

189. Oxepin-CoA hydrolase/ 3-oxo-5,6-dehydrosuberyl-CoA semialdehyde dehydrogenase (NADP+)
   Nicotinamide adenine dinucleotide phosphate + 2 H2O + 2-oxepin-2(3H)-ylideneacetyl-CoA → 2 H+ + 3-oxo-5,6-dehydrosuberyl-CoA + Nicotinamide adenine dinucleotide phosphate - reduced  (cytoplasm)
   Genes: paaZ

190. 3-oxo-5,6-dehydrosuberyl-CoA thiolase, EC 2.3.1.223
   3-oxo-5,6-dehydrosuberyl-CoA + Coenzyme A → Acetyl-CoA + 2,3-dehydroadipyl-CoA  (cytoplasm)
   Genes: paaJ and paaG

191. 2,3-dehydroadipyl-CoA hydratase, EC 4.2.1.17
   H2O + 2,3-dehydroadipyl-CoA ⇌ (3S)-3-Hydroxyadipyl-CoA  (cytoplasm)
   Genes: paaF

192. 3-hydroxyadipyl-CoA dehydrogenase (NAD+), EC 1.1.1.157, 1.1.1.35
   Nicotinamide adenine dinucleotide + (3S)-3-Hydroxyadipyl-CoA ⇌ H+ + 3-Oxoadipyl-CoA + Nicotinamide adenine dinucleotide - reduced  (cytoplasm)
   Genes: paaH

193. 3-oxoadipyl-CoA thiolase, EC 2.3.1.16, 2.3.1.174
   3-Oxoadipyl-CoA + Coenzyme A → Acetyl-CoA + Succinyl-CoA  (cytoplasm)
   Genes: paaJ

194. Acetyl-CoA:acetoacetyl-CoA transferase, EC 2.8.3.8, 2.8.3.9
   Acetyl-CoA + Acetoacetate → Acetate + Acetoacetyl-CoA  (cytoplasm)
   Genes: (atoA and atoD) or ydiF

195. Acetyl-CoA:hexanoate-CoA transferase, EC 2.8.3.8
   Acetyl-CoA + Hexanoate (n-C6:0) → Acetate + Hexanoyl-CoA (n-C6:0CoA)  (cytoplasm)
   Genes: atoA and atoD

196. Phenylacetyl-CoA thioesterase
   Phenylacetyl-CoA + H2O → H+ + Phenylacetic acid + Coenzyme A  (cytoplasm)
   Genes: paaI

197. 1,3-propanediol dehydrogenase
   H+ + 3-Hydroxypropanal + Nicotinamide adenine dinucleotide phosphate - reduced ⇌ 1,3-Propanediol + Nicotinamide adenine dinucleotide phosphate  (cytoplasm)
   Genes: yqhD

198. Glycerol-2-phosphate phosphatase, EC 3.1.3.19
   Glycerol 2-phosphate + H2O → Phosphate + Glycerol  (cytoplasm)
   Genes: suhB

199. D-xylonate dehydratase
   D-Xylonate ⇌ H2O + 2-dehydro-3-deoxy-D-arabinonate  (cytoplasm)
   Genes: yagF or yjhG

200. 1-O-Methyl-Beta-D-glucuronidase
   1-O-methyl-Beta-D-glucuronate + H2O → D-Glucuronate + Methanol  (cytoplasm)
   Genes: uidA

201. Myo-Inositol:oxygen oxidoreductase, EC 1.13.99.1
   O2 + Myo-Inositol ⇌ H+ + D-Glucuronate + H2O  (cytoplasm)
   Genes: yhiJ

202. 2-hydroxyethyldisulfide reductase
   2 Reduced glutathione + 2-hydroxyethyldisulfide → 2 Mercaptoethanol + Oxidized glutathione  (cytoplasm)
   Genes: yghU or yfcG

203. 7-?-hydroxysteroid dehydrogenase
   Nicotinamide adenine dinucleotide + Cholate c → H+ + 3?,12?-dihydroxy-7-oxo-5?-cholan-24-oate + Nicotinamide adenine dinucleotide - reduced  (cytoplasm)
   Genes: hdhA

204. Phenylhydantoinase
   Phenylhydantoin + H2O → Phenylureidoacetic acid  (cytoplasm)
   Genes: hyuA

205. Dihydropteridine reductase, EC 1.5.1.34
   3 H+ + Nicotinamide adenine dinucleotide phosphate - reduced + 6,7-Dihydropteridine → 5,6,7,8-tetrahydropteridine + Nicotinamide adenine dinucleotide phosphate  (cytoplasm)
   Genes: nfsB

206. Dihydropteridine reductase (NADH), EC 1.5.1.34
   3 H+ + 6,7-Dihydropteridine + Nicotinamide adenine dinucleotide - reduced → Nicotinamide adenine dinucleotide + 5,6,7,8-tetrahydropteridine  (cytoplasm)
   Genes: nfsB

207. Hydroxyphenylacetyl-CoA thioesterase
   3,4-dihydroxyphenylacetyl-CoA + H2O → H+ + 3-4-Dihydroxyphenylacetate + Coenzyme A  (cytoplasm)
   Genes: paaI

208. Chito-oligosaccharide mono-deacetylase
   Diacetylchitobiose-6-phosphate + H2O → Acetate + N-monoacetylchitobiose 6'-phosphate  (cytoplasm)
   Genes: chbG

209. Monoacetylchitobiose-6-phosphate hydrolase
   N-monoacetylchitobiose 6'-phosphate + H2O → N-Acetyl-D-glucosamine 6-phosphate + D-Glucosamine  (cytoplasm)
   Genes: chbF

210. NADPH-dependent curcumin reductase
   H+ + Curcumin + Nicotinamide adenine dinucleotide phosphate - reduced → Nicotinamide adenine dinucleotide phosphate + Dihydrocurcumin  (cytoplasm)
   Genes: curA

211. NADPH-dependent dihydrocurcumin reductase
   H+ + Nicotinamide adenine dinucleotide phosphate - reduced + Dihydrocurcumin → Nicotinamide adenine dinucleotide phosphate + Tetrahydrocurcumin  (cytoplasm)
   Genes: curA

212. Erythrose-4-phosphate phosphatase
   D-Erythrose 4-phosphate + H2O → Phosphate + D-erythrose  (cytoplasm)
   Genes: ybiV or hxpA or yqaB or yigL or hxpB

213. Ribulose-5-Phosphate Phosphatase
   D-Ribulose 5-phosphate + H2O → D-Ribulose + Phosphate  (cytoplasm)
   Genes: hxpA

214. 3-phosphohydroxypyruvate phosphatase
   H2O + 3-Phosphohydroxypyruvate → Phosphate + Hydroxypyruvate  (cytoplasm)
   Genes: nudL

215. Hydroxypyruvate reductase (NADPH), EC 1.1.1, 1.1.1.79, 1.1.1.81
   H+ + Hydroxypyruvate + Nicotinamide adenine dinucleotide phosphate - reduced → Nicotinamide adenine dinucleotide phosphate + (R)-Glycerate  (cytoplasm)
   Genes: ghrA or ghrB

216. Hydroxypyruvate reductase (NADH), EC 1.1.1.26, 1.1.1.29, 1.1.1.81
   H+ + Hydroxypyruvate + Nicotinamide adenine dinucleotide - reduced → Nicotinamide adenine dinucleotide + (R)-Glycerate  (cytoplasm)
   Genes: ghrA or ghrB

217. ?-D-ribose 1-methylphosphonate 5-triphosphate synthase
   Methylphosphonic acid + ATP → ?-D-ribose-1-methylphosphonate-5-triphosphate + Adenine  (cytoplasm)
   Genes: phnL and phnH and phnI and phnG

218. RPnTP hydrolase
   ?-D-ribose-1-methylphosphonate-5-triphosphate + H2O → H+ + ?-D-ribose-1-methylphosphonate 5-phosphate + Diphosphate  (cytoplasm)
   Genes: phnM

219. Carbon-phosphorous lyase
   ?-D-ribose-1-methylphosphonate 5-phosphate → 5-phospho-?-D-ribose 1,2-cyclic phosphate + Methane  (cytoplasm)
   Genes: phnJ

220. 5-phospho-?-D-ribosyl 1,2-cyclic phosphate phosphodiesterase
   H2O + 5-phospho-?-D-ribose 1,2-cyclic phosphate → H+ + D-Ribose 1,5-bisphosphate  (cytoplasm)
   Genes: phnP

221. D-fructose 1-phosphate phosphatase
   D-Fructose 1-phosphate + H2O → D-Fructose + Phosphate  (cytoplasm)
   Genes: yqaB or hxpA or ybiV or yidA

222. 3-Hydroxypropanal Dehydrogenase
   Nicotinamide adenine dinucleotide + 3-Hydroxypropanal + H2O → 2 H+ + Nicotinamide adenine dinucleotide - reduced + 3-Hydroxypropanoate  (cytoplasm)
   Genes: puuC

223. 2-hydroxycyclohepta-1,4,6-triene-1-carboxyl-CoA thioesterase
   2-hydroxycyclohepta-1,4,6-triene-1-carboxyl-CoA + H2O → 2-hydroxycyclohepta-1,4,6-triene-1-carboxylate + Coenzyme A  (cytoplasm)
   Genes: paaY

224. L-rhamnonate dehydratase
   L-rhamnonate ⇌ 2-dehydro-3-deoxy-L-rhamnonate + H2O  (cytoplasm)
   Genes: rhmD

225. Sulfoquinovosidase
   1-(?-D-sulfoquinovosyl)glycerol + H2O → Sulphoquinovose + Glycerol  (cytoplasm)
   Genes: yihQ

226. Sulfoquinovose isomerase
   Sulphoquinovose → 6-deoxy-6-sulphofructose  (cytoplasm)
   Genes: yihS

227. 6-deoxy-6-sulfofructose kinase
   6-deoxy-6-sulphofructose + ATP → H+ + ADP + 6-deoxy-6-sulphofructose 1-phosphate  (cytoplasm)
   Genes: yihV

228. 6-deoxy-6-sulfofructose-1-phosphate aldolase
   6-deoxy-6-sulphofructose 1-phosphate → Dihydroxyacetone phosphate + Sulpholactaldehyde  (cytoplasm)
   Genes: yihT

229. 3-sulfolactaldehyde reductase
   H+ + Sulpholactaldehyde + Nicotinamide adenine dinucleotide - reduced → Nicotinamide adenine dinucleotide + 2,3-Dihydroxypropane-1-sulfonate  (cytoplasm)
   Genes: yihU

230. Gamma-glutamyl-gamma aminobutyric acid dehydrogenase, EC 1.2.1.-
   Nicotinamide adenine dinucleotide phosphate + H2O + Gamma-glutamyl-gamma-butyraldehyde ⇌ Gamma-glutamyl-gamma aminobutyric acid + 2 H+ + Nicotinamide adenine dinucleotide phosphate - reduced  (cytoplasm)
   Genes: puuC

231. Gamma-glutamyl-gamma-aminobutyric acid hydrolase, EC 3.5.1.94
   Gamma-glutamyl-gamma aminobutyric acid + H2O → L-Glutamate + 4-Aminobutanoate  (cytoplasm)
   Genes: puuD

232. Gamma glutamyl putrescine synthase, EC 6.3.1.11
   ATP + L-Glutamate + Putrescine → H+ + ADP + Phosphate + Gamma-glutamyl-putrescine  (cytoplasm)
   Genes: puuA

233. Gamma glutamyl putrescine oxidase
   O2 + Gamma-glutamyl-putrescine + H2O → Ammonium + Hydrogen peroxide + Gamma-glutamyl-gamma-butyraldehyde  (cytoplasm)
   Genes: puuB

Subsystem: Alternate Carbon Metabolism